One subsystem of AGORA2 Enterococcus faecium UAA1023, a genome-scale metabolic model of Enterococcus faecium UAA1023, version 2.01: 18 reactions and 3 genes.

1. Hydrolysis of L-alanyl-L-aspartate, EC 3.4.11.23
   L-alanyl-L-aspartate + H2O <-> L-alanine + L-aspartate  (cytosol)
   Genes: U9U_RS11345 or U9U_RS11110 or U9U_RS05260
   MetaNetX MNXR63966

2. Hydrolysis of L-alanyl-L-glutamine, EC 3.4.11.23
   L-alanyl-L-glutamine + H2O <-> L-alanine + L-glutamine  (cytosol)
   Genes: U9U_RS11345 or U9U_RS11110 or U9U_RS05260
   MetaNetX MNXR63967

3. Hydrolysis of L-alanyl-L-glutamate, EC 3.4.11.23
   L-alanyl-L-glutamate + H2O <-> L-alanine + L-glutamate  (cytosol)
   Genes: U9U_RS11345 or U9U_RS11110 or U9U_RS05260
   MetaNetX MNXR46338

4. Hydrolysis of L-alanylglycine, EC 3.4.11.23
   L-alanylglycine + H2O <-> L-alanine + Glycine  (cytosol)
   Genes: U9U_RS11345 or U9U_RS11110 or U9U_RS05260
   MetaNetX MNXR63968

5. Hydrolysis of L-alanyl-L-histidine, EC 3.4.11.23
   L-alanyl-L-histidine + H2O <-> L-alanine + L-histidine  (cytosol)
   Genes: U9U_RS11345 or U9U_RS11110 or U9U_RS05260
   MetaNetX MNXR63969

6. Hydrolysis of L-alanyl-L-leucine, EC 3.4.11.23
   L-alanyl-L-leucine + H2O <-> L-alanine + L-leucine  (cytosol)
   Genes: U9U_RS11345 or U9U_RS11110 or U9U_RS05260
   MetaNetX MNXR14387

7. Hydrolysis of L-alanyl-L-threonine, EC 3.4.11.23
   L-alanyl-L-threonine + H2O <-> L-alanine + L-threonine  (cytosol)
   Genes: U9U_RS11345 or U9U_RS11110 or U9U_RS05260
   MetaNetX MNXR80879

8. Hydrolysis of L-methionyl-L-alanine, EC 3.4.11.23
   H2O + L-methionyl-L-alanine <-> L-alanine + L-methionine  (cytosol)
   Genes: U9U_RS11345 or U9U_RS11110 or U9U_RS05260
   MetaNetX MNXR80876

9. Hydrolysis of Glycyl-L-methionine, EC 3.4.11.23
   Glycyl-L-methionine + H2O <-> Glycine + L-methionine  (cytosol)
   Genes: U9U_RS11345 or U9U_RS11110 or U9U_RS05260
   MetaNetX MNXR63965

10. Hydrolysis of Glycyl-L-asparagine, EC 3.4.11.23
   Glycyl-L-asparagine + H2O <-> L-asparagine + Glycine  (cytosol)
   Genes: U9U_RS11345 or U9U_RS11110 or U9U_RS05260
   MetaNetX MNXR63971

11. Hydrolysis of Glycyl-L-aspartate, EC 3.4.11.23
   Glycyl-L-aspartate + H2O <-> L-aspartate + Glycine  (cytosol)
   Genes: U9U_RS11345 or U9U_RS11110 or U9U_RS05260
   MetaNetX MNXR63975

12. Hydrolysis of Glycyl-L-glutamine, EC 3.4.11.23
   Glycyl-L-glutamine + H2O <-> L-glutamine + Glycine  (cytosol)
   Genes: U9U_RS11345 or U9U_RS11110 or U9U_RS05260
   MetaNetX MNXR63972

13. Hydrolysis of Glycyl-L-glutamate, EC 3.4.11.23
   Glycyl-L-glutamate + H2O <-> L-glutamate + Glycine  (cytosol)
   Genes: U9U_RS11345 or U9U_RS11110 or U9U_RS05260
   MetaNetX MNXR63973

14. Hydrolysis of Glycylleucine, EC 3.4.11.2
   Glycylleucine + H2O <-> Glycine + L-leucine  (cytosol)
   Genes: U9U_RS11345 or U9U_RS11110 or U9U_RS05260
   MetaNetX MNXR100349

15. Hydrolysis of Glycylphenylalanine, EC 3.4.11.2
   Glycylphenylalanine + H2O <-> Glycine + L-phenylalanine  (cytosol)
   Genes: U9U_RS11345 or U9U_RS11110 or U9U_RS05260
   MetaNetX MNXR100357

16. Hydrolysis of Prolylglycine, EC 3.4.13.18
   Glycylproline + H2O <-> Glycine + L-proline  (cytosol)
   Genes: U9U_RS11345 or U9U_RS11110 or U9U_RS05260
   MetaNetX MNXR100360

17. Hydrolysis of Glycyl-L-tyrosine, EC 3.4.11.23
   Glycyl-L-tyrosine + H2O <-> Glycine + L-tyrosine  (cytosol)
   Genes: U9U_RS11345 or U9U_RS11110 or U9U_RS05260
   MetaNetX MNXR29607

18. Gly-Cys aminopeptidase
   Gly-Cys + H2O -> L-cysteine + Glycine  (cytosol)
   Genes: U9U_RS11345 or U9U_RS11110 or U9U_RS05260
   MetaNetX MNXR29604

Subsystem: Peptide metabolism